Pathway: Glycerolipid metabolism - Sphingobium sp. MI1205
KEGG pathway spmi00561
Organism: Sphingobium sp. MI1205 (Prokaryotes > Bacteria > Alphaproteobacteria > Sphingobium)
Derived from the reference map by orthology, which does not show that the pathway is active here.
Class: Metabolism > Lipid metabolism

Reactions:
1-Acyl-sn-glycerol 3-phosphate => Phosphatidate. Phosphatidate + CoA <=> 1-Acyl-sn-glycerol 3-phosphate + Acyl-CoA (R02241, EC 2.3.1.51). Catalysed by 1-acyl-sn-glycerol-3-phosphate acyltransferase: K663_00480.
Acyl phosphate + sn-Glycerol 3-phosphate => 1-Acyl-sn-glycerol 3-phosphate. Acyl phosphate + sn-Glycerol 3-phosphate <=> 1-Acyl-sn-glycerol 3-phosphate + Orthophosphate (R12241, EC 2.3.1.275). Catalysed by acyl phosphate:glycerol-3-phosphate acyltransferase: K663_07820.
1,2-Diacyl-sn-glycerol => 1,2-Diacyl-3-alpha-D-glucosyl-sn-glycerol. UDP-glucose + 1,2-Diacyl-sn-glycerol <=> UDP + 1,2-Diacyl-3-alpha-D-glucosyl-sn-glycerol (R10850, EC 2.4.1.337). Catalysed by 1,2-diacylglycerol 3-alpha-glucosyltransferase/glucuronosyltransferase: K663_11225.
D-Glyceraldehyde <=> D-Glycerate. D-Glyceraldehyde + NAD+ + H2O <=> D-Glycerate + NADH + H+ (R01752, EC 1.2.1.3). Catalysed by aldehyde dehydrogenase (NAD+): K663_05895.
Acyl-[acyl-carrier protein] => Acyl phosphate. Acyl-[acyl-carrier protein] + Orthophosphate <=> Acyl phosphate + Acyl-carrier protein (R12240, EC 2.3.1.274). Catalysed by phosphate acyltransferase: K663_02695.
